One subsystem of 762948.4 (emmamglass/ProbioticsAndWomensHealth), a genome-scale metabolic model of Rothia dentocariosa ATCC 17931: 8 reactions and 7 genes.
The model file names no subsystems; reactions are grouped by the subsystem or pathway that their identifiers have in BiGG, VMH, KEGG or MetaCyc, so a group may be only a fragment of its pathway.
The model names genes by KEGG entries, such as rdn:HMPREF0733_11853. These are probably homologs, not this organism's own genes.

reaction | equation | compartment | EC | gene rule | PMID
Hydroxymethylpyrimidine Kinase (Phosphorylating) | Toxopyrimidine + ATP ⇌ ADP + H+ + 4-Amino-5-phosphomethyl-2-methylpyrimidine | cytosol | 2.7.1.49 | rdn:HMPREF0733_11853 | -
Hydroxymethylpyrimidine Phosphokinase | 4-Amino-5-phosphomethyl-2-methylpyrimidine + ATP ⇌ 4-Amino-2-methyl-5-diphosphomethylpyrimidine + ADP | cytosol | 2.7.4.7 | rdn:HMPREF0733_11853 | -
Tmp-Ppase | 4-Methyl-5--2-phosphoethyl-thiazole + H+ + 4-Amino-2-methyl-5-diphosphomethylpyrimidine ⇌ Thiamine phosphate + PPi | cytosol | 2.5.1.3 | rdn:HMPREF0733_11310 | -
Rxnqt-4191.D | H2O + Thiamine phosphate → Thiamin + Phosphate + H+ | cytosol | 3.1.3.-, 3.1.3.100, 3.1.3.2 | psuu:Psuf_007680 or rdn:HMPREF0733_10032 | -
Thiamin Diphosphate Phosphohydrolase | H2O + TPP ⇌ Phosphate + H+ + Thiamine phosphate | cytosol | 3.6.1.15 | psuu:Psuf_007680 or rdn:HMPREF0733_10032 | -
ATP:thiamin-phosphate phosphotransferase | ATP + Thiamine phosphate → ADP + TPP | cytosol | 2.7.4.16 | rdn:HMPREF0733_12138 | -
glycine oxidase | Glycine → Iminoglycine + 2 H+ | cytosol | 1.4.3.19 | rdn:HMPREF0733_11309 | -
1-Deoxy-D-Xylulose-5-Phosphate Synthase | Pyruvate + H+ + Glyceraldehyde3-phosphate → CO2 + 1-deoxy-D-xylulose5-phosphate | cytosol | 2.2.1.7 | rdn:HMPREF0733_11775 | -

Genes: rdn:HMPREF0733_11853, rdn:HMPREF0733_11310, psuu:Psuf_007680, rdn:HMPREF0733_10032, rdn:HMPREF0733_11309, rdn:HMPREF0733_12138, rdn:HMPREF0733_11775

Subsystem: Thiamine metabolism